Pyruvate metabolism in an organism or community that the file does not name
Subsystem of . (ModelSEED/MicrobiomeNotebooks), a genome-scale metabolic model of an organism or community that the file does not name. It holds 5 reactions and 5 genes.
The model file names no subsystems; reactions are grouped by the subsystem or pathway that their identifiers have in BiGG, VMH, KEGG or MetaCyc, so a group may be only a fragment of its pathway.

1. (S)-malate:NAD+ oxidoreductase (decarboxylating) (rxn00159_c0), EC 1.1.1.38, 1.1.1.39
   NAD + L-Malate => NADH + CO2 + Pyruvate  (cytosol)
   Genes: DDCNLE_03785

2. Acetyl-CoA:formate C-acetyltransferase (rxn00157_c0), EC 2.3.1.54
   CoA + Pyruvate => Acetyl-CoA + Formate  (cytosol)
   Genes: DDCNLE_08435

3. Acetyl phosphate phosphohydrolase (rxn00227_c0), EC 3.6.1.7
   H2O + Acetylphosphate => Phosphate + Acetate + H+  (cytosol)
   Genes: DDCNLE_01275

4. (S)-Malate:NADP+ oxidoreductase(oxaloacetate-decarboxylating) (rxn00161_c0), EC 1.1.1.40
   NADP + L-Malate => NADPH + CO2 + Pyruvate  (cytosol)
   Genes: DDCNLE_03785

5. (R)-S-Lactoylglutathione methylglyoxal-lyase (isomerizing) (rxn01834_c0), EC 4.4.1.5
   (R)-S-Lactoylglutathione <=> GSH + 2-Oxopropanal  (cytosol)
   Genes: DDCNLE_00990 or DDCNLE_08040